Pathway: Staurosporine biosynthesis - Burkholderia pseudomallei NCTC 13179
KEGG pathway bpk00404
Organism: Burkholderia pseudomallei NCTC 13179 (Prokaryotes > Bacteria > Betaproteobacteria > Burkholderia)
The steps and any description are KEGG's general ones. This genome's genes are matched to them by orthology.
Class: Metabolism > Biosynthesis of other secondary metabolites

## Pyrrolnitrin biosynthesis, tryptophan => pyrrolnitrin (module M00790, complete in this genome)
1. L-Tryptophan => 7-Chloro-L-tryptophan. L-Tryptophan + FADH2 + Cl- + Oxygen + H+ <=> 7-Chloro-L-tryptophan + FAD + 2 H2O (R09570, EC 1.14.19.9). Catalysed by tryptophan 7-halogenase: prnA (BBK_4751).
2. 7-Chloro-L-tryptophan => Monodechloroaminopyrrolnitrin. 7-Chloro-L-tryptophan + Oxygen <=> Monodechloroaminopyrrolnitrin + CO2 + 2 H2O (R11105). Catalysed by monodechloroaminopyrrolnitrin synthase: prnA (BBK_4752).
3. Monodechloroaminopyrrolnitrin => Aminopyrrolnitrin. Monodechloroaminopyrrolnitrin + FADH2 + Cl- + Oxygen + H+ <=> Aminopyrrolnitrin + FAD + 2 H2O (R11106, EC 1.14.19.-). Catalysed by tetracycline 7-halogenase / FADH2 O2-dependent halogenase: BBK_4753, BBK_6130.
4. Aminopyrrolnitrin => Pyrrolnitrin. Aminopyrrolnitrin + 2 NADPH + 2 Oxygen + 2 H+ <=> Pyrrolnitrin + 2 NADP+ + 2 H2O (R11107, EC 1.14.13.-). Catalysed by aminopyrrolnitrin oxygenase: BBK_4754.

## Modules complete in this genome
Pyrrolnitrin biosynthesis, tryptophan => pyrrolnitrin (M00790)
